# Cardiolipin Biosynthesis CL(i-14:0/i-17:0/18:2(9Z,11Z)/i-13:0) (SMP0063281, PW064240)

Organism: Homo sapiens
Category: Disease

## Description
Cardiolipin (CL) is an important component of the inner mitochondrial membrane where it constitutes about 20% of the total lipid composition. It is essential for the optimal function of numerous enzymes that are involved in mitochondrial energy metabolism. (Wikipedia) Cardiolipin biosynthesis occurs mainly in the mitochondria, but there also exists an alternative synthesis route for CDP-diacylglycerol that takes place in the endoplasmic reticulum. This second route may supplement this pathway. All membrane-localized enzymes are coloured dark green in the image. First, dihydroxyacetone phosphate (or glycerone phosphate) from glycolysis is used by the cytosolic enzyme glycerol-3-phosphate dehydrogenase [NAD(+)] to synthesize sn-glycerol 3-phosphate. Second, the mitochondrial outer membrane enzyme glycerol-3-phosphate acyltransferase esterifies an acyl-group to the sn-1 position of sn-glycerol 3-phosphate to form 1-acyl-sn-glycerol 3-phosphate (lysophosphatidic acid or LPA). Third, the enzyme 1-acyl-sn-glycerol-3-phosphate acyltransferase converts LPA into phosphatidic acid (PA or 1,2-diacyl-sn-glycerol 3-phosphate) by esterifying an acyl-group to the sn-2 position of the glycerol backbone. PA is then transferred to the inner mitochondrial membrane to continue cardiolipin synthesis. Fourth, magnesium-dependent phosphatidate cytidylyltransferase catalyzes the conversion of PA into CDP-diacylglycerol. Fifth, CDP-diacylglycerol--glycerol-3-phosphate 3-phosphatidyltransferase synthesizes phosphatidylglycerophosphate (PGP). Sixth, phosphatidylglycerophosphatase and protein-tyrosine phosphatase dephosphorylates PGP to form phosphatidylglycerol (PG). Last, cardiolipin synthase catalyzes the synthesis of cardiolipin by transferring a phosphatidyl group from a second CDP-diacylglycerol to PG. It requires a divalent metal cation cofactor. Newly synthesized cardiolipins undergo remodeling, a process carried out by the enzyme tafazzin. A mutated tafazzin gene disrupts this post-synthetic remodeling and causes Barth syndrome (BTHS), an X-linked human disease (PMID: 16973164). BTHS patients seem to lack acyl specificity and consequently, many potential cardiolipin species can exist (PMID: 16226238).

## Proteins
Phosphatidate cytidylyltransferase 2 (CDS2, O95674); Cardiolipin synthase (CRLS1, Q9UJA2); CDP-diacylglycerol--glycerol-3-phosphate 3-phosphatidyltransferase, mitochondrial (PGS1, Q32NB8); Glycerol-3-phosphate acyltransferase 1, mitochondrial (GPAM, Q9HCL2); Glycerol-3-phosphate dehydrogenase [NAD(+)], cytoplasmic (GPD1, P21695); Phosphatidylglycerophosphatase and protein-tyrosine phosphatase 1 (PTPMT1, Q8WUK0); 1-acyl-sn-glycerol-3-phosphate acyltransferase epsilon (AGPAT5, Q9NUQ2)

## Metabolites
CDP-DG(18:2(9Z,11Z)/i-13:0); CDP-DG(i-14:0/i-17:0); CL(i-14:0/i-17:0/18:2(9Z,11Z)/i-13:0); Coenzyme A; Cytidine monophosphate; Cytidine triphosphate; Dihydroxyacetone phosphate; Glycerol 3-phosphate; Hydrogen Ion; Isoheptadecanoyl-CoA; Isotetradecanoyl-CoA; LPA(i-14:0/0:0); NAD; NADH; PA(i-14:0/i-17:0); PG(i-14:0/i-17:0); PGP(i-14:0/i-17:0); Phosphate; Pyrophosphate; Water

## Reactions
1. NADH + Dihydroxyacetone phosphate + Hydrogen Ion => NAD + Glycerol 3-phosphate; catalyst: Glycerol-3-phosphate dehydrogenase [NAD(+)], cytoplasmic (GPD1)
2. Isotetradecanoyl-CoA + Glycerol 3-phosphate => Coenzyme A + LPA(i-14:0/0:0); catalyst: Glycerol-3-phosphate acyltransferase 1, mitochondrial (GPAM)
3. LPA(i-14:0/0:0) + Isoheptadecanoyl-CoA => Coenzyme A + PA(i-14:0/i-17:0); catalyst: 1-acyl-sn-glycerol-3-phosphate acyltransferase epsilon (AGPAT5)
4. Cytidine triphosphate + PA(i-14:0/i-17:0) => CDP-DG(i-14:0/i-17:0) + Pyrophosphate; catalyst: Phosphatidate cytidylyltransferase 2 (CDS2); EC 2.7.7.41
5. CDP-DG(i-14:0/i-17:0) + Glycerol 3-phosphate => Cytidine monophosphate + PGP(i-14:0/i-17:0); catalyst: CDP-diacylglycerol--glycerol-3-phosphate 3-phosphatidyltransferase, mitochondrial (PGS1); EC 2.7.8.5
6. PGP(i-14:0/i-17:0) + Water => PG(i-14:0/i-17:0) + Phosphate; catalyst: Phosphatidylglycerophosphatase and protein-tyrosine phosphatase 1 (PTPMT1)
7. CDP-DG(18:2(9Z,11Z)/i-13:0) + PG(i-14:0/i-17:0) => Cytidine monophosphate + CL(i-14:0/i-17:0/18:2(9Z,11Z)/i-13:0); catalyst: Cardiolipin synthase (CRLS1)

## Linked pathways
Glycolysis via Dihydroxyacetone phosphate

## References
PMID 16678169, PMID 21173190, PMID 22409430, PMID 18238778, PMID 16460752, PMID 24549054, PMID 7772607, PMID 14702039, PMID 17974005